Murein Recycling in Burkholderia gladioli
Subsystem of Burkholderia.gladioli_22_model (LanCong07/maize), a genome-scale metabolic model of Burkholderia gladioli. It holds 3 reactions.
The model file names no subsystems; reactions are grouped by the subsystem or pathway that their identifiers have in BiGG, VMH, KEGG or MetaCyc, so a group may be only a fragment of its pathway.

- L-alanine-D-glutamate-meso-2,6-diaminoheptanedioate-D-alanine [periplasm] + ATP [cytosol] + H2O [cytosol] => L-alanine-D-glutamate-meso-2,6-diaminoheptanedioate-D-alanine [cytosol] + ADP [cytosol] + H+ [cytosol] + Phosphate [cytosol]. Tetrapeptide (LalaDgluMdapDala) transport via ABC system (periplasm), no gene assigned. MetaNetX MNXR95050.
- L-alanine-D-glutamate-meso-2,6-diaminoheptanedioate-D-alanine + ATP + UDP-N-acetylmuramate => ADP + H+ + Phosphate + UDP-N-acetylmuramoyl-L-alanyl-D-gamma-glutamyl-meso-2,6-diaminopimelate-D-alanine in the cytosol. UDP-N-acetylmuramate:L-alanyl-gamma-D-glutamyl-meso-diaminopimelate-D-alanine ligase, no gene assigned. MetaNetX MNXR143441.
- H2O + UDP-N-acetylmuramoyl-L-alanyl-D-gamma-glutamyl-meso-2,6-diaminopimelate-D-alanine => D-Alanine + UDP-N-acetylmuramoyl-L-alanyl-D-gamma-glutamyl-meso-2,6-diaminopimelate in the cytosol. UDP-N-acetylmuramoyl-L-alanyl-D-gamma-glutamyl-meso-2,6-diaminopimelate-D-alanine L,D-carboxypeptidase, no gene assigned. MetaNetX MNXR105116.